Cardiolipin Biosynthesis CL(8:0/i-13:0/14:0/i-20:0) (SMP0377867)

Organism: Homo sapiens
Category: Metabolite Pathway / Metabolic

Reactions among these elements
1. Dihydroxyacetone phosphate + NADH => Glycerol 3-phosphate + NAD; enzyme: Glycerol-3-phosphate dehydrogenase [NAD(+)], cytoplasmic (GPD1)
2. Octanoyl-CoA + Glycerol 3-phosphate => Coenzyme A + LysoPA(8:0/0:0); enzyme: Glycerol-3-phosphate acyltransferase (GPAM)
3. LysoPA(8:0/0:0) + Isotridecanoyl-CoA => Coenzyme A + PA(8:0/i-13:0); enzyme: 1-Acyl-sn-glycerol-3-phosphate acyltransferase epsilon

Proteins
Glycerol-3-phosphate dehydrogenase [NAD(+)], cytoplasmic (GPD1, P21695); 1-Acyl-sn-glycerol-3-phosphate acyltransferase epsilon (AGPAT5, Q9NUQ2); Phosphatidate cytidylyltransferase 2 (CDS2, O95674); CDP-diacylglycerol--glycerol-3-phosphate 3-phosphatidyltransferase, mitochondrial (PGS1, Q32NB8); Phosphatidylglycerophosphatase and protein-tyrosine phosphatase 1 (PTPMT1, Q8WUK0); Cardiolipin synthase (CRLS1, Q9UJA2); Glycerol-3-phosphate acyltransferase

Genes in the diagram
GPAM

Metabolites
Coenzyme A; Cytidine monophosphate; Cytidine triphosphate; Dihydroxyacetone phosphate; Glycerol 3-phosphate; Hydrogen Ion; Isotridecanoyl-CoA; LysoPA(8:0/0:0); NAD; NADH; Octanoyl-CoA; PA(8:0/i-13:0); PG(16:0/16:0); Phosphate; Pyrophosphate; Water

Summary
Cardiolipin (CL) is an important component of the inner mitochondrial membrane where it constitutes about 20% of the total lipid composition. It is essential for the optimal function of numerous enzymes that are involved in mitochondrial energy metabolism (Wikipedia). Cardiolipin biosynthesis occurs mainly in the mitochondria, but there also exists an alternative synthesis route for CDP-diacylglycerol that takes place in the endoplasmic reticulum. This second route may supplement this pathway. All membrane-localized enzymes are coloured dark green in the image. First, dihydroxyacetone phosphate (or glycerone phosphate) from glycolysis is used by the cytosolic enzyme glycerol-3-phosphate dehydrogenase [NAD(+)] to synthesize sn-glycerol 3-phosphate. Second, the mitochondrial outer membrane enzyme glycerol-3-phosphate acyltransferase esterifies an acyl-group to the sn-1 position of sn-glycerol 3-phosphate to form 1-acyl-sn-glycerol 3-phosphate (lysophosphatidic acid or LPA). Third, the enzyme 1-acyl-sn-glycerol-3-phosphate acyltransferase converts LPA into phosphatidic acid (PA or 1,2-diacyl-sn-glycerol 3-phosphate) by esterifying an acyl-group to the sn-2 position of the glycerol backbone. PA is then transferred to the inner mitochondrial membrane to continue cardiolipin synthesis. Fourth, magnesium-dependent phosphatidate cytidylyltransferase catalyzes the conversion of PA into CDP-diacylglycerol. Fifth, CDP-diacylglycerol--glycerol-3-phosphate 3-phosphatidyltransferase synthesizes phosphatidylglycerophosphate (PGP). Sixth, phosphatidylglycerophosphatase and protein-tyrosine phosphatase dephosphorylates PGP to form phosphatidylglycerol (PG). Last, cardiolipin synthase catalyzes the synthesis of cardiolipin by transferring a phosphatidyl group from a second CDP-diacylglycerol to PG. It requires a divalent metal cation cofactor.

References
PMID 16678169, PMID 21173190, PMID 22409430, PMID 18238778, PMID 16460752, PMID 24549054, PMID 7772607, PMID 14702039, PMID 17974005